Cardiolipin Biosynthesis CL(a-13:0/i-15:0/a-15:0/a-25:0) (SMP0046263, PW047169)

Organism: Homo sapiens
Category: Disease

Description:
Cardiolipin (CL) is an important component of the inner mitochondrial membrane where it constitutes about 20% of the total lipid composition. It is essential for the optimal function of numerous enzymes that are involved in mitochondrial energy metabolism. (Wikipedia) Cardiolipin biosynthesis occurs mainly in the mitochondria, but there also exists an alternative synthesis route for CDP-diacylglycerol that takes place in the endoplasmic reticulum. This second route may supplement this pathway. All membrane-localized enzymes are coloured dark green in the image. First, dihydroxyacetone phosphate (or glycerone phosphate) from glycolysis is used by the cytosolic enzyme glycerol-3-phosphate dehydrogenase [NAD(+)] to synthesize sn-glycerol 3-phosphate. Second, the mitochondrial outer membrane enzyme glycerol-3-phosphate acyltransferase esterifies an acyl-group to the sn-1 position of sn-glycerol 3-phosphate to form 1-acyl-sn-glycerol 3-phosphate (lysophosphatidic acid or LPA). Third, the enzyme 1-acyl-sn-glycerol-3-phosphate acyltransferase converts LPA into phosphatidic acid (PA or 1,2-diacyl-sn-glycerol 3-phosphate) by esterifying an acyl-group to the sn-2 position of the glycerol backbone. PA is then transferred to the inner mitochondrial membrane to continue cardiolipin synthesis. Fourth, magnesium-dependent phosphatidate cytidylyltransferase catalyzes the conversion of PA into CDP-diacylglycerol. Fifth, CDP-diacylglycerol--glycerol-3-phosphate 3-phosphatidyltransferase synthesizes phosphatidylglycerophosphate (PGP). Sixth, phosphatidylglycerophosphatase and protein-tyrosine phosphatase dephosphorylates PGP to form phosphatidylglycerol (PG). Last, cardiolipin synthase catalyzes the synthesis of cardiolipin by transferring a phosphatidyl group from a second CDP-diacylglycerol to PG. It requires a divalent metal cation cofactor. Newly synthesized cardiolipins undergo remodeling, a process carried out by the enzyme tafazzin. A mutated tafazzin gene disrupts this post-synthetic remodeling and causes Barth syndrome (BTHS), an X-linked human disease (PMID: 16973164). BTHS patients seem to lack acyl specificity and consequently, many potential cardiolipin species can exist (PMID: 16226238).

Steps:
1. NADH + Dihydroxyacetone phosphate + Hydrogen Ion => NAD + Glycerol 3-phosphate; catalysed by Glycerol-3-phosphate dehydrogenase [NAD(+)], cytoplasmic (GPD1)
2. Anteisotridecanoyl-CoA + Glycerol 3-phosphate => Coenzyme A + LPA(a-13:0/0:0); catalysed by Glycerol-3-phosphate acyltransferase 1, mitochondrial (GPAM)
3. Isopentadecanoyl-CoA + LPA(a-13:0/0:0) => Coenzyme A + PA(a-13:0/i-15:0); catalysed by 1-acyl-sn-glycerol-3-phosphate acyltransferase epsilon (AGPAT5)
4. Cytidine triphosphate + PA(a-13:0/i-15:0) => CDP-DG(a-13:0/i-15:0) + Pyrophosphate; catalysed by Phosphatidate cytidylyltransferase 2 (CDS2); EC 2.7.7.41
5. CDP-DG(a-13:0/i-15:0) + Glycerol 3-phosphate => Cytidine monophosphate + PGP(a-13:0/i-15:0); catalysed by CDP-diacylglycerol--glycerol-3-phosphate 3-phosphatidyltransferase, mitochondrial (PGS1); EC 2.7.8.5
6. Water + PGP(a-13:0/i-15:0) => PG(a-13:0/i-15:0) + Phosphate; catalysed by Phosphatidylglycerophosphatase and protein-tyrosine phosphatase 1 (PTPMT1)
7. CDP-DG(a-15:0/a-25:0) + PG(a-13:0/i-15:0) => CL(a-13:0/i-15:0/a-15:0/a-25:0) + Cytidine monophosphate; catalysed by Cardiolipin synthase (CRLS1)

Linked pathways:
Glycolysis via Dihydroxyacetone phosphate

Proteins:
Phosphatidate cytidylyltransferase 2 (CDS2, O95674); Cardiolipin synthase (CRLS1, Q9UJA2); CDP-diacylglycerol--glycerol-3-phosphate 3-phosphatidyltransferase, mitochondrial (PGS1, Q32NB8); Glycerol-3-phosphate acyltransferase 1, mitochondrial (GPAM, Q9HCL2); Glycerol-3-phosphate dehydrogenase [NAD(+)], cytoplasmic (GPD1, P21695); Phosphatidylglycerophosphatase and protein-tyrosine phosphatase 1 (PTPMT1, Q8WUK0); 1-acyl-sn-glycerol-3-phosphate acyltransferase epsilon (AGPAT5, Q9NUQ2)

Metabolites:
Anteisotridecanoyl-CoA; CDP-DG(a-13:0/i-15:0); CDP-DG(a-15:0/a-25:0); CL(a-13:0/i-15:0/a-15:0/a-25:0); Coenzyme A; Cytidine monophosphate; Cytidine triphosphate; Dihydroxyacetone phosphate; Glycerol 3-phosphate; Hydrogen Ion; Isopentadecanoyl-CoA; LPA(a-13:0/0:0); NAD; NADH; PA(a-13:0/i-15:0); PG(a-13:0/i-15:0); PGP(a-13:0/i-15:0); Phosphate; Pyrophosphate; Water

References:
PMID 16678169, PMID 21173190, PMID 22409430, PMID 18238778, PMID 16460752, PMID 24549054, PMID 7772607, PMID 14702039, PMID 17974005